# Fructose and mannose metabolism - Stenotrophomonas sp. LM091
KEGG pathway slm00051
Organism: Stenotrophomonas sp. LM091 (Prokaryotes > Bacteria > other Gammaproteobacteria > Stenotrophomonas)
The steps and any description are KEGG's general ones. This genome's genes are matched to them by orthology.
Class: Metabolism > Carbohydrate metabolism

GDP-Man biosynthesis, Fru-6P => GDP-Man (module M01000, complete in this genome)
Step 1: D-Fructose 6-phosphate <=> D-Mannose 6-phosphate. D-Mannose 6-phosphate <=> D-Fructose 6-phosphate (R00772, EC 5.3.1.8). Catalysed by mannose-1-phosphate guanylyltransferase / mannose-6-phosphate isomerase: BIZ42_11955.
Step 2: D-Mannose 6-phosphate <=> D-Mannose 1-phosphate (R01818, EC 5.4.2.8). Catalysed by phosphomannomutase / phosphoglucomutase: BIZ42_10995, BIZ42_11960.
Step 3: D-Mannose 1-phosphate => GDP-mannose. GTP + D-Mannose 1-phosphate <=> Diphosphate + GDP-mannose (R00885, EC 2.7.7.13). Catalysed by mannose-1-phosphate guanylyltransferase / mannose-6-phosphate isomerase: BIZ42_11955.

Further reactions
- D-Fructose => D-Fructose 6-phosphate. ATP + D-Fructose <=> ADP + D-Fructose 6-phosphate (R00760, EC 2.7.1.4). Catalysed by fructokinase: BIZ42_18145.
- D-Fructose 6-phosphate => D-Fructose 1,6-bisphosphate. ATP + D-Fructose 6-phosphate <=> ADP + D-Fructose 1,6-bisphosphate (R00756, EC 2.7.1.11). Catalysed by ATP-dependent phosphofructokinase / diphosphate-dependent phosphofructokinase: BIZ42_05985.
- D-Fructose 1,6-bisphosphate => D-Fructose 6-phosphate. D-Fructose 1,6-bisphosphate + H2O <=> D-Fructose 6-phosphate + Orthophosphate (R00762, EC 3.1.3.11). Catalysed by fructose-1,6-bisphosphatase I: BIZ42_09625.
- D-Fructose 6-phosphate <=> D-Fructose 1,6-bisphosphate. Diphosphate + D-Fructose 6-phosphate <=> Orthophosphate + D-Fructose 1,6-bisphosphate (R00764, EC 2.7.1.90). Catalysed by ATP-dependent phosphofructokinase / diphosphate-dependent phosphofructokinase: BIZ42_05985.
- D-Fructose 1,6-bisphosphate <=> D-Glyceraldehyde 3-phosphate. D-Fructose 1,6-bisphosphate <=> Glycerone phosphate + D-Glyceraldehyde 3-phosphate (R01068, EC 4.1.2.13). Catalysed by fructose-bisphosphate aldolase, class I: BIZ42_05610.
- D-Glyceraldehyde 3-phosphate <=> Glycerone phosphate (R01015, EC 5.3.1.1). Catalysed by triosephosphate isomerase (TIM): BIZ42_03820.
- D-Fructose 1-phosphate <=> Glycerone phosphate + D-Glyceraldehyde (R02568, EC 4.1.2.13). Catalysed by fructose-bisphosphate aldolase, class I: BIZ42_05610.
- D-Mannose => D-Mannose 6-phosphate. Protein N(pi)-phospho-L-histidine + D-Mannose <=> Protein histidine + D-Mannose 6-phosphate (R02630, EC 2.7.1.191). Catalysed by mannose PTS system EIIA component: BIZ42_14085.
- alpha-D-Glucose <=> D-Fructose (R00878, EC 5.3.1.5). Catalysed by xylose isomerase: BIZ42_16845.
- L-Fucose => L-Fucono-1,5-lactone. L-Fucose + NAD+ <=> L-Fucono-1,5-lactone + NADH + H+ (R08926, EC 1.1.1.122). Catalysed by D-threo-aldose 1-dehydrogenase: BIZ42_00560, BIZ42_16690.

Modules complete in this genome
- GDP-Man biosynthesis, Fru-6P => GDP-Man (M01000)
